Folate biosynthesis in Lacticaseibacillus rhamnosus
Subsystem of Lactobacillus rhamnosus strain Lrh8 (Tjmoutinho/Lactobacillus), a genome-scale metabolic model of Lacticaseibacillus rhamnosus. It holds 4 reactions and 2 genes.
The model file names no subsystems; reactions are grouped by the subsystem or pathway that their identifiers have in BiGG, VMH, KEGG or MetaCyc, so a group may be only a fragment of its pathway.

- NADH + H+ + Dihydrobiopterin <-> NAD + Tetrahydrobiopterin in the cytosol. 5,6,7,8-tetrahydrobiopterin:NAD+ oxidoreductase (EC 1.5.1.34, 1.6.99.7), encoded by 47715_._138_._peg_._693.
- NADPH + H+ + Dihydrobiopterin <-> NADP + Tetrahydrobiopterin in the cytosol. 5,6,7,8-tetrahydrobiopterin:NADP+ oxidoreductase (EC 1.5.1.34), encoded by 47715_._138_._peg_._693.
- ATP + L-Glutamate + Dihydropteroate -> ADP + Phosphate + H+ + Dihydrofolate in the cytosol. 7,8-dihydropteroate:L-glutamate ligase (ADP-forming) (EC 6.3.2.12, 6.3.2.17), encoded by 47715_._138_._peg_._1991 and 47715_._138_._peg_._1991.
- ATP + L-Glutamate + Tetrahydrofolate -> ADP + Phosphate + H+ + THF-L-glutamate in the cytosol. Tetrahydrofolate:L-glutamate gamma-ligase (ADP-forming) (EC 6.3.2.17), encoded by 47715_._138_._peg_._1991 and 47715_._138_._peg_._1991.

Genes: 47715_._138_._peg_._693, 47715_._138_._peg_._1991